Glycolysis / Gluconeogenesis in Pseudomonas putida KT2440
Subsystem of RA6 (SystemsBioinformatics/pub-data), a genome-scale metabolic model of Pseudomonas putida KT2440. It holds 25 reactions and 63 genes.

1. ATP:pyruvate 2-O-phosphotransferase (R00200), EC 2.7.1.40
   ATP + Pyruvate ⇌ ADP + Phosphoenolpyruvate  (system)
   Genes: PP_1362 or PP_4301

2. 2-phospho-D-glycerate hydro-lyase (phosphoenolpyruvate-forming) (R00658), EC 4.2.1.11
   2-Phospho-D-glycerate ⇌ H2O + Phosphoenolpyruvate  (system)
   Genes: PP_1612

3. ethanol:NAD+ oxidoreductase (R00754), EC 1.1.1.1, 1.1.1.71
   NAD+ + Ethanol ⇌ NADH + H+ + Acetaldehyde  (system)
   Genes: PP_1616 or PP_3839 or PP_5210 or PP_4760 or PP_2988 or PP_2962 or PP_0072 or PP_2426 or PP_1720 or PP_2953 or PP_2827 or PP_3606 or PP_1816 or PP_2803 or PP_2682 or PP_2049

4. Acetaldehyde:NAD+ oxidoreductase (R00710), EC 1.2.1.3, 1.2.1.5
   H2O + NAD+ + Acetaldehyde ⇌ NADH + Acetate + H+  (system)
   Genes: PP_2487 or PP_3646 or PP_1948 or PP_5372 or PP_2694 or PP_5120 or PP_5258

5. Acetate:CoA ligase (ADP-forming) (R00229), EC 6.2.1.13
   ATP + CoA + Acetate ⇌ ADP + Orthophosphate + Acetyl-CoA  (system)
   Genes: PP_3724

6. Acetate:CoA ligase (AMP-forming) (R00235), EC 6.2.1.1
   ATP + CoA + Acetate ⇌ Diphosphate + AMP + Acetyl-CoA  (system)
   Genes: PP_4702 or PP_4487 or PP_2213

7. acetyl-CoA:enzyme N6-(dihydrolipoyl)lysine S-acetyltransferase (R02569), EC 2.3.1.12
   Acetyl-CoA + Enzyme N6-(dihydrolipoyl)lysine ⇌ CoA + [Dihydrolipoyllysine-residue acetyltransferase] S-acetyldihydrolipoyllysine  (system)
   Genes: PP_0338 or PP_4403

8. 2-(alpha-Hydroxyethyl)thiamine diphosphate:lipoamide (R03270), EC 1.2.4.1
   2-(alpha-Hydroxyethyl)thiamine diphosphate + Enzyme N6-(lipoyl)lysine ⇌ Thiamin diphosphate + [Dihydrolipoyllysine-residue acetyltransferase] S-acetyldihydrolipoyllysine  (system)
   Genes: PP_0555 or PP_0554 or PP_0339

9. pyruvate:thiamin diphosphate acetaldehydetransferase (decarboxylating) (R00014), EC 1.2.4.1, 2.2.1.6, 4.1.1.1
   Pyruvate + Thiamin diphosphate ⇌ CO2 + 2-(alpha-Hydroxyethyl)thiamine diphosphate  (system)
   Genes: PP_4680 or PP_1157 or PP_3365 or PP_0555 or PP_0554 or PP_0339 or PP_4679

10. Acetaldehyde:NADP+ oxidoreductase (R00711), EC 1.2.1.4, 1.2.1.5, 1.2.1.-
   H2O + NADP+ + Acetaldehyde ⇌ NADPH + Acetate + H+  (system)
   Genes: PP_0545 or PP_2680

11. ethanol:cytochrome c oxidoreductase (R05198), EC 1.1.2.8
   2 Ferricytochrome c + Ethanol ⇌ 2 H+ + Acetaldehyde + 2 Ferrocytochrome c  (system)
   Genes: PP_2679 or PP_2674

12. alpha-D-Glucose 1-phosphate 1,6-phosphomutase (R00959), EC 5.4.2.2, 5.4.2.5
   D-Glucose 1-phosphate ⇌ alpha-D-Glucose 6-phosphate  (system)
   Genes: PP_3578 or PP_5288 or PP_1777

13. ATP:alpha-D-glucose 6-phosphotransferase (R01786), EC 2.7.1.1, 2.7.1.2
   ATP + alpha-D-Glucose ⇌ ADP + alpha-D-Glucose 6-phosphate  (system)
   Genes: PP_1011

14. alpha-D-Glucose 6-phosphate ketol-isomerase (R02739), EC 5.1.3.15, 5.3.1.9
   alpha-D-Glucose 6-phosphate ⇌ beta-D-Glucose 6-phosphate  (system)
   Genes: PP_5332 or PP_4701 or PP_1808

15. ATP:beta-D-glucose 6-phosphotransferase (R01600), EC 2.7.1.1, 2.7.1.2
   ATP + beta-D-Glucose ⇌ ADP + beta-D-Glucose 6-phosphate  (system)
   Genes: PP_1011

16. beta-D-Glucose 6-phosphate ketol-isomerase (R03321), EC 5.3.1.9
   beta-D-Glucose 6-phosphate ⇌ beta-D-Fructose 6-phosphate  (system)
   Genes: PP_4701 or PP_1808

17. alpha-D-Glucose 6-phosphate ketol-isomerase (R02740), EC 5.3.1.9
   alpha-D-Glucose 6-phosphate ⇌ beta-D-Fructose 6-phosphate  (system)
   Genes: PP_4701 or PP_1808

18. beta-D-Fructose 1,6-bisphosphate 1-phosphohydrolase (R04780), EC 3.1.3.11
   H2O + beta-D-Fructose 1,6-bisphosphate ⇌ Orthophosphate + beta-D-Fructose 6-phosphate  (system)
   Genes: PP_5040

19. beta-D-fructose-1,6-bisphosphate D-glyceraldehyde-3-phosphate-lyase (glycerone-phosphate-forming) (R01070), EC 4.1.2.13
   beta-D-Fructose 1,6-bisphosphate ⇌ Glycerone phosphate + D-Glyceraldehyde 3-phosphate  (system)
   Genes: PP_4960

20. D-glyceraldehyde-3-phosphate aldose-ketose-isomerase (R01015), EC 5.3.1.1
   D-Glyceraldehyde 3-phosphate ⇌ Glycerone phosphate  (system)
   Genes: PP_4715

21. D-glyceraldehyde 3-phosphate:NADP+ oxidoreductase (R01058), EC 1.2.1.9, 1.2.1.90
   H2O + NADP+ + D-Glyceraldehyde 3-phosphate ⇌ NADPH + H+ + 3-Phospho-D-glycerate  (system)
   Genes: PP_0665 or PP_3443

22. ATP:3-phospho-D-glycerate 1-phosphotransferase (R01512), EC 2.7.2.3
   ATP + 3-Phospho-D-glycerate ⇌ ADP + 3-Phospho-D-glyceroyl phosphate  (system)
   Genes: PP_4963

23. D-glyceraldehyde-3-phosphate:NAD+ oxidoreductase (phosphorylating) (R01061), EC 1.2.1.12, 1.2.1.59
   NAD+ + Orthophosphate + D-Glyceraldehyde 3-phosphate ⇌ NADH + H+ + 3-Phospho-D-glyceroyl phosphate  (system)
   Genes: PP_1009 or PP_2149

24. D-phosphoglycerate 2,3-phosphomutase (R01518), EC 5.4.2.11, 5.4.2.12
   2-Phospho-D-glycerate ⇌ 3-Phospho-D-glycerate  (system)
   Genes: PP_5056

25. enzyme N6-(dihydrolipoyl)lysine:NAD+ oxidoreductase (R07618), EC 1.8.1.4
   NAD+ + Enzyme N6-(dihydrolipoyl)lysine ⇌ NADH + H+ + Enzyme N6-(lipoyl)lysine  (system)
   Genes: PP_2151 or PP_4187 or PP_5366 or PP_4404

Genes: PP_4680, PP_1157, PP_3365, PP_0555, PP_0554, PP_0339, PP_4679, PP_1362, PP_4301, PP_3724, PP_4702, PP_4487, PP_2213, PP_1612, PP_2487, PP_3646, PP_1948, PP_5372, PP_2694, PP_5120, PP_5258, PP_0545, PP_2680, PP_1616, PP_3839, PP_5210, PP_4760, PP_2988, PP_2962, PP_0072, PP_2426, PP_1720, PP_2953, PP_2827, PP_3606, PP_1816, PP_2803, PP_2682, PP_2049, PP_3578, PP_5288, PP_1777, PP_4715, PP_0665, PP_3443, PP_1009, PP_2149, PP_4960, PP_4963, PP_5056, PP_1011, PP_0338, PP_4403, PP_5332, PP_4701, PP_1808, PP_5040, PP_2679, PP_2674, PP_2151, PP_4187, PP_5366, PP_4404